One subsystem of Genome-scale model of Yarrowia lipolytica W29 (yhong075-sketch/iyali26_gem), a genome-scale metabolic model of Yarrowia lipolytica: 5 reactions.

reaction | equation | compartment | EC | gene rule | PMID
complex sphingolipid transport | complex sphingolipid [Golgi apparatus] ⇌ complex sphingolipid [cytoplasm] | several | - | - | -
GDP transport | GDP [Golgi apparatus] ⇌ GDP [cytoplasm] | several | - | - | -
GDP-alpha-D-mannose transport | GDP-alpha-D-mannose [cytoplasm] ⇌ GDP-alpha-D-mannose [Golgi apparatus] | several | - | - | -
H+ diffusion | H+_p+1 [Golgi apparatus] → H+_p+1 [cytoplasm] | several | - | - | -
water diffusion | H2O [cytoplasm] ⇌ H2O [Golgi apparatus] | several | - | - | -

Subsystem: Transport, Golgi